Lipopolysaccharide Biosynthesis / Recycling in Citrobacter freundii CFNIH1
Subsystem of EMBL GEMs Citrobacter freundii CFNIH1, a genome-scale metabolic model of Citrobacter freundii CFNIH1. It holds 61 reactions and 53 genes.
The model file names no subsystems; reactions are grouped by the subsystem or pathway that their identifiers have in BiGG, VMH, KEGG or MetaCyc, so a group may be only a fragment of its pathway.

1. Enterobacterial common antigen transferase (flippase, cytoplasm to periplasm)
   Undecaprenyl-diphospho N-acetylglucosamine-N-acetylmannosaminuronate-N-acetamido-4,6-dideoxy-D-galactose [cytosol] -> Undecaprenyl-diphospho N-acetylglucosamine-N-acetylmannosaminuronate-N-acetamido-4,6-dideoxy-D-galactose [periplasm]
   Genes: WP_038634544.1

2. Enterobacterial common antigen polymerase (periplasm)
   2 Undecaprenyl-diphospho N-acetylglucosamine-N-acetylmannosaminuronate-N-acetamido-4,6-dideoxy-D-galactose -> (enterobacterial common antigen)x2 undecaprenyl-diphosphate + H+ + Undecaprenyl diphosphate  (periplasm)
   Genes: WP_038634539.1 and WP_038634565.1

3. Enterobacterial common antigen polymerase (periplasm)
   (enterobacterial common antigen)x2 undecaprenyl-diphosphate + Undecaprenyl-diphospho N-acetylglucosamine-N-acetylmannosaminuronate-N-acetamido-4,6-dideoxy-D-galactose -> (enterobacterial common antigen)x3 undecaprenyl-diphosphate + H+ + Undecaprenyl diphosphate  (periplasm)
   Genes: WP_038634539.1 and WP_038634565.1

4. Enterobacterial common antigen polymerase (periplasm)
   (enterobacterial common antigen)x3 undecaprenyl-diphosphate + Undecaprenyl-diphospho N-acetylglucosamine-N-acetylmannosaminuronate-N-acetamido-4,6-dideoxy-D-galactose -> (enterobacterial common antigen)x4 undecaprenyl-diphosphate + H+ + Undecaprenyl diphosphate  (periplasm)
   Genes: WP_038634539.1 and WP_038634565.1

5. Enterobacterial common antigen (x4) O-antigen ligase (periplasm)
   Core oligosaccharide lipid A + (enterobacterial common antigen)x4 undecaprenyl-diphosphate -> (enterobacterial common antigen)x4 core oligosaccharide lipid A + H+ + Undecaprenyl diphosphate  (periplasm)

6. Enterobacterial common antigen (x4) core oligosaccharide lipid A transport via ABC system (periplasm to extracellular)
   ATP [cytosol] + H2O [cytosol] + (enterobacterial common antigen)x4 core oligosaccharide lipid A [periplasm] -> ADP [cytosol] + H+ [cytosol] + Phosphate [cytosol] + (enterobacterial common antigen)x4 core oligosaccharide lipid A [extracellular space]
   Genes: lptB and WP_038634267.1 and WP_038634270.1 and WP_038636786.1 and WP_038636788.1

7. Lipid A core kinase (periplasm)
   Core oligosaccharide lipid A + Undecaprenyl diphosphate -> Core oligosaccharide lipid A diphosphate + Undecaprenyl phosphate  (periplasm)
   Genes: WP_038642046.1

8. Core oligosaccharide lipid A diphosphate transport via ABC system (periplasm to extracellular)
   ATP [cytosol] + H2O [cytosol] + Core oligosaccharide lipid A diphosphate [periplasm] -> ADP [cytosol] + H+ [cytosol] + Phosphate [cytosol] + Core oligosaccharide lipid A diphosphate [extracellular space]
   Genes: lptB and WP_038634267.1 and WP_038634270.1 and WP_038636786.1 and WP_038636788.1

9. Undecaprenyl phosphate transport (cytoplasm to periplasm)
   Undecaprenyl phosphate [periplasm] -> Undecaprenyl phosphate [cytosol]

10. Undecaprenyl phosphate-L-Ara4FN transferase
   Undecaprenyl phosphate + Uridine 5''-diphospho-{beta}-4-deoxy-4-formamido-L-arabinose -> Undecaprenyl phosphate-4-amino-4-formyl-L-arabinose + UDP  (cytosol)
   Genes: WP_038639491.1 or WP_038642260.1

11. Undecaprenyl phosphate-L-Ara4FN formylase
   H2O + Undecaprenyl phosphate-4-amino-4-formyl-L-arabinose -> Formate + Undecaprenyl phosphate-4-amino-4-deoxy-L-arabinose  (cytosol)
   Genes: WP_038642264.1

12. Transport (cytoplasm to periplasm)
   Undecaprenyl phosphate-4-amino-4-deoxy-L-arabinose [cytosol] -> Undecaprenyl phosphate-4-amino-4-deoxy-L-arabinose [periplasm]
   Genes: WP_038642268.1 and WP_038642270.1

13. 4-amino-4-deoxy-L-arabinotransferase (LPS lipid A modification, periplasmic face of membrane))
   Core oligosaccharide lipid A + Undecaprenyl phosphate-4-amino-4-deoxy-L-arabinose -> 4-Amino-4-deoxy-L-arabinose modified core oligosaccharide lipid A + Undecaprenyl phosphate  (periplasm)
   Genes: WP_038642266.1

14. Arabinose modified core oligosaccharide lipid A transport via ABC system (periplasm to extracellular)
   ATP [cytosol] + H2O [cytosol] + 4-Amino-4-deoxy-L-arabinose modified core oligosaccharide lipid A [periplasm] -> ADP [cytosol] + H+ [cytosol] + Phosphate [cytosol] + 4-Amino-4-deoxy-L-arabinose modified core oligosaccharide lipid A [extracellular space]
   Genes: lptB and WP_038634267.1 and WP_038634270.1 and WP_038636786.1 and WP_038636788.1

15. KDO(2)-lipid IV A transport via ABC system (periplasm to extracellular)
   ATP [cytosol] + H2O [cytosol] + KDO(2)-lipid IV(A) [periplasm] -> ADP [cytosol] + H+ [cytosol] + Phosphate [cytosol] + KDO(2)-lipid IV(A) [extracellular space]
   Genes: lptB and WP_038634267.1 and WP_038634270.1 and WP_038636786.1 and WP_038636788.1

16. 3-deoxy -D-manno-octulosonic -acid 8-phosphate synthase, EC 2.5.1.55
   D-Arabinose 5-phosphate + H2O + Phosphoenolpyruvate -> 3-Deoxy-D-manno-octulosonate 8-phosphate + Phosphate  (cytosol)
   Genes: WP_038641145.1

17. 3-deoxy-manno-octulosonate-8-phosphatase, EC 3.1.3.45
   H2O + 3-Deoxy-D-manno-octulosonate 8-phosphate -> 3-Deoxy-D-manno-2-octulosonate + Phosphate  (cytosol)
   Genes: WP_038634264.1

18. 3-deoxy-manno-octulosonate cytidylyltransferase, EC 2.7.7.38
   CTP + 3-Deoxy-D-manno-2-octulosonate -> CMP-3-deoxy-D-manno-octulosonate + Diphosphate  (cytosol)
   Genes: WP_038639327.1

19. 3-deoxy-D-manno-octulosonic acid transferase, EC 2.4.99.12
   CMP-3-deoxy-D-manno-octulosonate + 2,3,2'3'-Tetrakis(beta-hydroxymyristoyl)-D-glucosaminyl-1,6-beta-D-glucosamine 1,4'-bisphosphate -> CMP + H+ + KDO-lipid IV(A)  (cytosol)
   Genes: WP_038635360.1

20. 3-deoxy-D-manno-octulosonic acid transferase, EC 2.4.99.13
   CMP-3-deoxy-D-manno-octulosonate + KDO-lipid IV(A) -> CMP + H+ + KDO(2)-lipid IV(A)  (cytosol)
   Genes: WP_038635360.1

21. Endotoxin Synthesis (lauroyl transferase), EC 2.3.1.241
   Dodecanoyl-ACP (n-C12:0ACP) + KDO(2)-lipid IV(A) -> Acyl carrier protein + KDO(2)-lipid IV(A) with laurate  (cytosol)
   Genes: WP_038639653.1

22. UDP-N-acetylglucosamine acyltransferase, EC 2.3.1.129
   (R)-3-Hydroxytetradecanoyl-[acyl-carrier protein] + UDP-N-acetyl-D-glucosamine <-> Acyl carrier protein + UDP-3-O-(3-hydroxytetradecanoyl)-N-acetylglucosamine  (cytosol)
   Genes: WP_038637417.1 or (acpP and WP_038637417.1)

23. UDP-3-O-acetylglucosamine deacetylase, EC 3.5.1.108
   H2O + UDP-3-O-(3-hydroxytetradecanoyl)-N-acetylglucosamine -> Acetate + UDP-3-O-(3-hydroxytetradecanoyl)-D-glucosamine  (cytosol)
   Genes: WP_006686706.1

24. UDP-3-O-(3-hydroxymyristoyl)glucosamine acyltransferase, EC 2.3.1.191
   (R)-3-Hydroxytetradecanoyl-[acyl-carrier protein] + UDP-3-O-(3-hydroxytetradecanoyl)-D-glucosamine -> Acyl carrier protein + H+ + UDP-2,3-bis(3-hydroxytetradecanoyl)glucosamine  (cytosol)
   Genes: WP_038637414.1 or WP_069325179.1

25. Lipid A disaccaride synthase, EC 2.4.1.182
   2,3-Bis(3-hydroxytetradecanoyl)-beta-D-glucosaminyl 1-phosphate + UDP-2,3-bis(3-hydroxytetradecanoyl)glucosamine -> H+ + Lipid A Disaccharide + UDP  (cytosol)
   Genes: WP_038637418.1

26. Tetraacyldisaccharide 4'kinase, EC 2.7.1.130
   ATP + Lipid A Disaccharide -> ADP + H+ + 2,3,2'3'-Tetrakis(beta-hydroxymyristoyl)-D-glucosaminyl-1,6-beta-D-glucosamine 1,4'-bisphosphate  (cytosol)
   Genes: WP_038639315.1

27. UDP-sugar hydrolase, EC 3.6.1.54
   H2O + UDP-2,3-bis(3-hydroxytetradecanoyl)glucosamine -> 2 H+ + 2,3-Bis(3-hydroxytetradecanoyl)-beta-D-glucosaminyl 1-phosphate + UMP  (cytosol)
   Genes: WP_038638383.1 or WP_038638481.1

28. Endotoxin Synthesis (myristoyl transferase), EC 2.3.1.243
   KDO(2)-lipid IV(A) with laurate + Myristoyl-ACP (n-C14:0ACP) -> Acyl carrier protein + KDO(2)-lipid (A)  (cytosol)
   Genes: WP_038641423.1

29. Heptosyltransferase I (LPS core synthesis), EC 2.4
   ADP-L-glycero-D-manno-heptose + KDO(2)-lipid (A) -> ADP + H+ + Heptosyl-kdo2-lipidA  (cytosol)
   Genes: WP_038635338.1

30. Heptosyltransferase II (LPS core synthesis), EC 2
   ADP-L-glycero-D-manno-heptose + Heptosyl-kdo2-lipidA -> ADP + H+ + Heptosyl-heptosyl-kdo2-lipidA  (cytosol)
   Genes: WP_038635335.1

31. LPS heptose kinase I (LPS core synthesis)
   ATP + Heptosyl-heptosyl-kdo2-lipidA -> ADP + H+ + Phospho-heptosyl-heptosyl-kdo2-lipidA  (cytosol)
   Genes: WP_038635354.1

32. Heptosyltransferase III (LPS core synthesis)
   ADP-L-glycero-D-manno-heptose + Phospho-heptosyl-heptosyl-kdo2-lipidA -> ADP + H+ + Heptosyl-phospho-heptosyl-heptosyl-kdo2-lipidA  (cytosol)
   Genes: WP_038635343.1

33. LPS heptose kinase II (LPS core synthesis)
   ATP + Heptosyl-phospho-heptosyl-heptosyl-kdo2-lipidA -> ADP + H+ + Phospho-heptosyl-phospho-heptosyl-heptosyl-kdo2-lipidA  (cytosol)

34. 3-deoxy-D-manno-octulosonic acid transferase III (LPS core biosynthesis)
   CMP-3-deoxy-D-manno-octulosonate + Phospho-heptosyl-phospho-heptosyl-heptosyl-kdo2-lipidA -> CMP + H+ + Kdo-phospho-heptosyl-phospho-heptosyl-heptosyl-kdo2-lipidA  (cytosol)

35. Rhamnosyltransferase I (LPS core biosynthesis)
   DTDP-L-rhamnose + Kdo-phospho-heptosyl-phospho-heptosyl-heptosyl-kdo2-lipidA -> DTDP + H+ + Inner core oligosaccharide lipid A (E coli)  (cytosol)

36. Glucosyltransferase I (LPS core synthesis)
   Inner core oligosaccharide lipid A (E coli) + UDPglucose -> Glucosyl-inner core oligosaccharide lipid A + H+ + UDP  (cytosol)
   Genes: WP_038635357.1

37. Galactosyltransferase I (LPS core synthesis)
   Glucosyl-inner core oligosaccharide lipid A + UDPglucose -> Galactosyl-glucosyl-inner core oligosaccharide lipid A + H+ + UDP  (cytosol)

38. Glucosyltransferase II (LPS core synthesis)
   Galactosyl-glucosyl-inner core oligosaccharide lipid A + UDPglucose -> Glucosyl-galactosyl-glucosyl-inner core oligosaccharide lipid A + H+ + UDP  (cytosol)

39. Glucosyltransferase III (LPS core synthesis)
   Glucosyl-galactosyl-glucosyl-inner core oligosaccharide lipid A + UDPglucose -> Glucosyl-glucosyl-galactosyl-glucosyl-inner core oligosaccharide lipid A + H+ + UDP  (cytosol)
   Genes: WP_038635346.1 or WP_038635348.1 or WP_038635351.1

40. Heptosyltransferase IV (LPS core synthesis), EC 2.4.1.56
   ADP-L-glycero-D-manno-heptose + Glucosyl-glucosyl-galactosyl-glucosyl-inner core oligosaccharide lipid A -> ADP + Core oligosaccharide lipid A + H+  (cytosol)

41. Core oligosaccharide lipid A transport via ABC system (periplasm)
   ATP [cytosol] + Core oligosaccharide lipid A [cytosol] + H2O [cytosol] -> ADP [cytosol] + H+ [cytosol] + Phosphate [cytosol] + Core oligosaccharide lipid A [periplasm]
   Genes: WP_038638295.1 or WP_038639312.1

42. Core oligosaccharide lipid A transport via ABC system (periplasm to extracellular)
   ATP [cytosol] + H2O [cytosol] + Core oligosaccharide lipid A [periplasm] -> ADP [cytosol] + H+ [cytosol] + Phosphate [cytosol] + Core oligosaccharide lipid A [extracellular space]
   Genes: lptB and WP_038634267.1 and WP_038634270.1 and WP_038636786.1 and WP_038636788.1

43. Core oligosaccharide lipid A:hexadecanoate transferase (n-C16:0) (extracellular membrane)
   Core oligosaccharide lipid A + H+ + Hexadecanoate (n-C16:0) -> H2O + Hepta-acylated core oligosaccharide lipid A (E. coli)  (extracellular space)
   Genes: WP_038638726.1

44. Lipid A transport via ABC system (periplasm)
   ATP [cytosol] + H2O [cytosol] + KDO(2)-lipid (A) [cytosol] -> ADP [cytosol] + H+ [cytosol] + Phosphate [cytosol] + KDO(2)-lipid (A) [periplasm]
   Genes: WP_038638295.1 or WP_038639312.1

45. Lipid A transport via ABC system (periplasm to extracellular)
   ATP [cytosol] + H2O [cytosol] + KDO(2)-lipid (A) [periplasm] -> ADP [cytosol] + H+ [cytosol] + Phosphate [cytosol] + KDO(2)-lipid (A) [extracellular space]
   Genes: lptB and WP_038634267.1 and WP_038634270.1 and WP_038636786.1 and WP_038636788.1

46. Lipid A:hexadecanoate transferase (n-C16:0) (extracellular membrane)
   H+ + Hexadecanoate (n-C16:0) + KDO(2)-lipid (A) -> H2O + Hepta-acylated KDO(2)-lipid (A)  (extracellular space)
   Genes: WP_038638726.1

47. Phosphoethanolamine transferase (c-C16:1)
   KDO(2)-lipid (A) + Phosphatidylethanolamine (dihexadec-9enoyl, n-C16:1) -> 1,2-Diacyl-sn-glycerol (dihexadec-9-enoyl, n-C16:1) + Phosphoethanolamine KDO(2)-lipid (A)  (periplasm)
   Genes: WP_038635149.1

48. Phosphoethanolamine lipid A transport via ABC system (periplasm to extracellular)
   ATP [cytosol] + H2O [cytosol] + Phosphoethanolamine KDO(2)-lipid (A) [periplasm] -> ADP [cytosol] + H+ [cytosol] + Phosphate [cytosol] + Phosphoethanolamine KDO(2)-lipid (A) [extracellular space]
   Genes: lptB and WP_038634267.1 and WP_038634270.1 and WP_038636786.1 and WP_038636788.1

49. Phosphoethanolamine transferase (c-C16:1)
   KDO(2)-lipid (A) + Phosphatidylethanolamine (dioctadec-11-enoyl, n-C18:1) -> 1,2-Diacyl-sn-glycerol (dioctadec-11-enoyl, n-C18:1) + Phosphoethanolamine KDO(2)-lipid (A)  (periplasm)
   Genes: WP_038635149.1

50. Endotoxin Synthesis (palmitoleoyl ACP)
   Cis-hexadec-9-enoyl-[acyl-carrier protein] (n-C16:1) + KDO(2)-lipid IV(A) -> Acyl carrier protein + KDO(2)-lipid IV(A) with palmitoleoyl  (cytosol)
   Genes: WP_038642416.1

51. Endotoxin Synthesis (myristoyl transferase)
   KDO(2)-lipid IV(A) with palmitoleoyl + Myristoyl-ACP (n-C14:0ACP) -> Acyl carrier protein + Cold adapted KDO(2)-lipid (A)  (cytosol)
   Genes: WP_038641423.1

52. Lipid (cold) A transport via ABC system (periplasm)
   ATP [cytosol] + H2O [cytosol] + Cold adapted KDO(2)-lipid (A) [cytosol] -> ADP [cytosol] + H+ [cytosol] + Phosphate [cytosol] + Cold adapted KDO(2)-lipid (A) [periplasm]
   Genes: WP_038639312.1

53. Cold lipid A transport via ABC system (periplasm to extracellular)
   ATP [cytosol] + H2O [cytosol] + Cold adapted KDO(2)-lipid (A) [periplasm] -> ADP [cytosol] + H+ [cytosol] + Phosphate [cytosol] + Cold adapted KDO(2)-lipid (A) [extracellular space]
   Genes: lptB and WP_038634267.1 and WP_038634270.1 and WP_038636786.1 and WP_038636788.1

54. Sedoheptulose 7-phosphate isomerase, EC 5.3.1.28
   Sedoheptulose 7-phosphate -> D-Glycero-D-manno-heptose 7-phosphate  (cytosol)
   Genes: diaA or lpcA or WP_038642693.1

55. D-glycero-D-manno-heptose 7-phosphate kinase
   ATP + D-Glycero-D-manno-heptose 7-phosphate -> ADP + D-Glycero-D-manno-heptose 1,7-bisphosphate + H+  (cytosol)
   Genes: WP_038633928.1 or WP_038633941.1

56. D-glycero-D-manno-heptose 1,7-bisphosphate phosphatase
   D-Glycero-D-manno-heptose 1,7-bisphosphate + H2O -> D-Glycero-D-manno-heptose 1-phosphate + Phosphate  (cytosol)
   Genes: WP_038637462.1

57. D-glycero-D-manno-hepose 1-phosphate adenyltransferase, EC 2.7.7.70
   ATP + D-Glycero-D-manno-heptose 1-phosphate + H+ -> ADP-D-glycero-D-manno-heptose + Diphosphate  (cytosol)
   Genes: WP_038633928.1 or WP_038633941.1

58. ADP-D-glycero-D-manno-heptose epimerase, EC 5.1.3.20
   ADP-D-glycero-D-manno-heptose -> ADP-L-glycero-D-manno-heptose  (cytosol)
   Genes: rfaD

59. UDP-glucuronate C-4'' decarboxylase, EC 1.1.1.305
   NAD+ + UDP-D-glucuronate -> CO2 + NADH + UDP-4-keto-pyranose  (cytosol)
   Genes: WP_038642262.1

60. UDP-4''-ketopentose:UDP-4-amino-4-deoxy-L-arabinose aminotransferase, EC 2.6.1.87
   L-Glutamate + UDP-4-keto-pyranose <-> 2-Oxoglutarate + Uridine 5''-diphospho-{beta}-4-deoxy-4-amino-L-arabinose  (cytosol)
   Genes: WP_038637606.1 or WP_038642258.1

61. UDP-L-Ara4N formyltransferase, EC 2.1.2.13
   10-Formyltetrahydrofolate + Uridine 5''-diphospho-{beta}-4-deoxy-4-amino-L-arabinose -> H+ + 5,6,7,8-Tetrahydrofolate + Uridine 5''-diphospho-{beta}-4-deoxy-4-formamido-L-arabinose  (cytosol)
   Genes: WP_038642262.1

Genes: lptB, WP_038634267.1, WP_038634270.1, WP_038636786.1, WP_038636788.1, rfaD, WP_038638295.1, WP_038639312.1, WP_038642046.1, WP_038634539.1, WP_038634565.1, WP_038634544.1, WP_038639653.1, WP_038641423.1, WP_038642416.1, WP_038635357.1, WP_038635346.1, WP_038635348.1, WP_038635351.1, WP_038633928.1, WP_038633941.1, WP_038637462.1, WP_038635354.1, WP_038635338.1, WP_038635335.1, WP_038635343.1, WP_038639327.1, WP_038634264.1, WP_038641145.1, WP_038642266.1, WP_038638726.1, WP_038637418.1, WP_038635360.1, WP_038635149.1, diaA, lpcA, WP_038642693.1, WP_038639315.1, WP_038637414.1, WP_069325179.1, WP_038637417.1, acpP, WP_038642262.1, WP_038637606.1, WP_038642258.1, WP_006686706.1, WP_038642268.1, WP_038642270.1, WP_038642264.1, WP_038639491.1, WP_038642260.1, WP_038638383.1, WP_038638481.1